blankName (kaist-sbml/BtaSBML2964): Beta oxidation of unsaturated fatty acids (n-7) (peroxisomal)
Organism: Homo sapiens
8 reactions and 9 genes.

- (13Z)-eicosenoyl-CoA + O2 => H2O2 + trans,cis-2,13-eicosadienoyl-CoA in the peroxisome. MAR03356 (EC 1.3.3.6), encoded by ACOX3 or ACOX1.
- H2O + trans,cis-2,13-eicosadienoyl-CoA => 3(S)-hydroxy-13-cis-eicosenoyl-CoA in the peroxisome. MAR03357 (EC 4.2.1.17), encoded by HADHA and EHHADH and ECI1 and ECI2.
- 3(S)-hydroxy-13-cis-eicosenoyl-CoA + NAD+ => 3-oxo-13-cis-eicosenoyl-CoA + H+ + NADH in the peroxisome. MAR03358 (EC 1.1.1.35, 1.1.1.211), encoded by ACAA1 and EHHADH and HSD17B4.
- 3-oxo-13-cis-eicosenoyl-CoA + CoA => acetyl-CoA + cis-vaccenoyl-CoA in the peroxisome. MAR03359 (EC 2.3.1.16), encoded by ACAA1 and MYO5B.
- cis-vaccenoyl-CoA + O2 => H2O2 + trans,cis-octadeca-2,11-dienoyl-CoA in the peroxisome. MAR03360 (EC 1.3.3.6), encoded by ACOX3 or ACOX1.
- H2O + trans,cis-octadeca-2,11-dienoyl-CoA => (S)-3-hydroxy-11-cis-octadecenoyl-CoA in the peroxisome. MAR03361 (EC 4.2.1.17), encoded by HADHA and EHHADH and ECI1 and ECI2.
- (S)-3-hydroxy-11-cis-octadecenoyl-CoA + NAD+ => 3-oxo-11-cis-octadecenoyl-CoA + H+ + NADH in the peroxisome. MAR03362 (EC 1.1.1.35, 1.1.1.211), encoded by ACAA1 and EHHADH and HSD17B4.
- 3-oxo-11-cis-octadecenoyl-CoA + CoA => acetyl-CoA + palmitoleoyl-CoA in the peroxisome. MAR03363 (EC 2.3.1.16), encoded by ACAA1 and MYO5B.